One subsystem of bin2_IDBA_re-assembly_contigs.fa_assembly.RAST.mdl (vicru93/Community-scale-metabolic-modelling-in-AD), a genome-scale metabolic model of an organism or community that the file does not name: 18 reactions and 26 genes.
The model file names no subsystems; reactions are grouped by the subsystem or pathway that their identifiers have in BiGG, VMH, KEGG or MetaCyc, so a group may be only a fragment of its pathway.

reaction | equation | compartment | EC | gene rule | PMID
acetyl-CoA:L-serine O-acetyltransferase | Acetyl-CoA + L-Serine -> CoA + O-Acetyl-L-serine | cytosol | 2.3.1.30 | bin2_IDBA_re-assembly_contigs.fa_assembly.RAST.CDS.1159_mRNA and bin2_IDBA_re-assembly_contigs.fa_assembly.RAST.CDS.1159 | -
O3-acetyl-L-serine:hydrogen-sulfide 2-amino-2-carboxyethyltransferase | H2S + O-Acetyl-L-serine -> Acetate + L-Cysteine | cytosol | 2.5.1.65, 2.5.1.47 | bin2_IDBA_re-assembly_contigs.fa_assembly.RAST.CDS.1022_mRNA and bin2_IDBA_re-assembly_contigs.fa_assembly.RAST.CDS.1022 | -
L-Cysteine:2-oxoglutarate aminotransferase | 2-Oxoglutarate + L-Cysteine <-> L-Glutamate + Mercaptopyruvate | cytosol | 2.6.1.3, 2.6.1.1 | bin2_IDBA_re-assembly_contigs.fa_assembly.RAST.CDS.1836 and bin2_IDBA_re-assembly_contigs.fa_assembly.RAST.CDS.2457 and bin2_IDBA_re-assembly_contigs.fa_assembly.RAST.CDS.1836_mRNA and bin2_IDBA_re-assembly_contigs.fa_assembly.RAST.CDS.2457_mRNA | -
L-Cysteate:2-oxoglutarate aminotransferase | 2-Oxoglutarate + L-Cysteate <-> L-Glutamate + 3-Sulfopyruvate | cytosol | 2.6.1.1 | bin2_IDBA_re-assembly_contigs.fa_assembly.RAST.CDS.1836 and bin2_IDBA_re-assembly_contigs.fa_assembly.RAST.CDS.2457 and bin2_IDBA_re-assembly_contigs.fa_assembly.RAST.CDS.1836_mRNA and bin2_IDBA_re-assembly_contigs.fa_assembly.RAST.CDS.2457_mRNA | -
(R)-2-hydroxyacid:NAD+ oxidoreductase | NAD + (2R)-3-Sulfolactate <-> NADH + H+ + 3-Sulfopyruvate | cytosol | 1.1.1.337, 1.1.1.272 | bin2_IDBA_re-assembly_contigs.fa_assembly.RAST.CDS.92 and bin2_IDBA_re-assembly_contigs.fa_assembly.RAST.CDS.92_mRNA | -
O-Succinyl-L-homoserine succinate-lyase (adding cysteine) | L-Cysteine + O-Succinyl-L-homoserine -> Succinate + H+ + (2R)-2-azaniumyl-4-{[(2R)-2-azaniumyl-2-carboxylatoethyl]sulfanyl}butanoate | cytosol | 4.2.99.9, 2.5.1.48 | bin2_IDBA_re-assembly_contigs.fa_assembly.RAST.CDS.1021 and bin2_IDBA_re-assembly_contigs.fa_assembly.RAST.CDS.84 | -
5-Methylthio-5-deoxy-D-ribose-1-phosphate ketol-isomerase | methylthioribose-1-phosphate <-> methylthioribulose-1-phosphate | cytosol | 5.3.1.23 | bin2_IDBA_re-assembly_contigs.fa_assembly.RAST.CDS.1441 and bin2_IDBA_re-assembly_contigs.fa_assembly.RAST.CDS.1441_mRNA | -
O-acetyl-L-homoserine:hydrogen sulfide S-(3-amino-3-carboxypropyl)transferase | H2S + O-Acetyl-L-homoserine -> Acetate + Homocysteine | cytosol | 4.2.99.10, 2.5.1.49 | bin2_IDBA_re-assembly_contigs.fa_assembly.RAST.CDS.1021 and bin2_IDBA_re-assembly_contigs.fa_assembly.RAST.CDS.84 | -
5-Methyltetrahydrofolate:L-homocysteine S-methyltransferase | Homocysteine + 5-Methyltetrahydrofolate <-> L-Methionine + Tetrahydrofolate | cytosol | 2.1.1.13 | bin2_IDBA_re-assembly_contigs.fa_assembly.RAST.CDS.182_mRNA and bin2_IDBA_re-assembly_contigs.fa_assembly.RAST.CDS.182 | -
ATP:L-methionine S-adenosyltransferase | H2O + ATP + L-Methionine -> Phosphate + PPi + S-Adenosyl-L-methionine + H+ | cytosol | 2.5.1.6 | bin2_IDBA_re-assembly_contigs.fa_assembly.RAST.CDS.791 and bin2_IDBA_re-assembly_contigs.fa_assembly.RAST.CDS.791_mRNA | -
S-adenosyl-L-methionine carboxy-lyase [(5-deoxy-5-adenosyl)(3-aminopropyl)methylsulfonium-forming] | S-Adenosyl-L-methionine + H+ -> CO2 + S-Adenosylmethioninamine | cytosol | 4.1.1.50 | - | -
S-Adenosylmethioninamine:putrescine 3-aminopropyltransferase | S-Adenosylmethioninamine + Putrescine -> H+ + 5-Methylthioadenosine + Spermidine | cytosol | 2.5.1.16 | - | -
Methylthioadenosine methylthioribohydrolase | H2O + 5-Methylthioadenosine -> 5-Methylthio-D-ribose + Adenine | cytosol | 3.2.2.9, 3.2.2.16 | - | -
L-methionine:oxidized-thioredoxin S-oxidoreductase | H2O + L-Methionine + trdox <-> L-Methionine S-oxide + trdrd | cytosol | 1.8.4.13, 1.8.4.14 | bin2_IDBA_re-assembly_contigs.fa_assembly.RAST.CDS.1601 and bin2_IDBA_re-assembly_contigs.fa_assembly.RAST.CDS.1601_mRNA | -
O-acetyl-L-homoserine acetate-lyase (L-homocysteine forming) | H2S2O3 + O-Acetyl-L-homoserine + trdrd -> Acetate + H+ + Sulfite + Homocysteine + trdox | cytosol | - | bin2_IDBA_re-assembly_contigs.fa_assembly.RAST.CDS.1021 and bin2_IDBA_re-assembly_contigs.fa_assembly.RAST.CDS.84 | -
S-Adenosyl-L-homocysteine hydrolase | H2O + S-Adenosyl-homocysteine -> Homocysteine + Adenosine | cytosol | 3.3.1.1 | bin2_IDBA_re-assembly_contigs.fa_assembly.RAST.CDS.947 and bin2_IDBA_re-assembly_contigs.fa_assembly.RAST.CDS.531_mRNA and bin2_IDBA_re-assembly_contigs.fa_assembly.RAST.CDS.531 and bin2_IDBA_re-assembly_contigs.fa_assembly.RAST.CDS.947_mRNA | -
Succinyl-CoA:L-homoserine O-succinyltransferase | Succinyl-CoA + L-Homoserine -> CoA + O-Succinyl-L-homoserine | cytosol | 2.3.1.46 | bin2_IDBA_re-assembly_contigs.fa_assembly.RAST.CDS.1001 and bin2_IDBA_re-assembly_contigs.fa_assembly.RAST.CDS.1001_mRNA | -
O4-succinyl-L-homoserine:hydrogen sulfide S-(3-amino-3-carboxypropyl)transferase | H2S + O-Succinyl-L-homoserine -> Succinate + Homocysteine | cytosol | 2.5.1.-, 2.5.1.48 | bin2_IDBA_re-assembly_contigs.fa_assembly.RAST.CDS.1021 and bin2_IDBA_re-assembly_contigs.fa_assembly.RAST.CDS.84 | -

Genes: bin2_IDBA_re-assembly_contigs.fa_assembly.RAST.CDS.1159_mRNA, bin2_IDBA_re-assembly_contigs.fa_assembly.RAST.CDS.1159, bin2_IDBA_re-assembly_contigs.fa_assembly.RAST.CDS.1022_mRNA, bin2_IDBA_re-assembly_contigs.fa_assembly.RAST.CDS.1022, bin2_IDBA_re-assembly_contigs.fa_assembly.RAST.CDS.1441, bin2_IDBA_re-assembly_contigs.fa_assembly.RAST.CDS.1441_mRNA, bin2_IDBA_re-assembly_contigs.fa_assembly.RAST.CDS.1021, bin2_IDBA_re-assembly_contigs.fa_assembly.RAST.CDS.84, bin2_IDBA_re-assembly_contigs.fa_assembly.RAST.CDS.791, bin2_IDBA_re-assembly_contigs.fa_assembly.RAST.CDS.791_mRNA, bin2_IDBA_re-assembly_contigs.fa_assembly.RAST.CDS.1836, bin2_IDBA_re-assembly_contigs.fa_assembly.RAST.CDS.2457, bin2_IDBA_re-assembly_contigs.fa_assembly.RAST.CDS.1836_mRNA, bin2_IDBA_re-assembly_contigs.fa_assembly.RAST.CDS.2457_mRNA, bin2_IDBA_re-assembly_contigs.fa_assembly.RAST.CDS.1601, bin2_IDBA_re-assembly_contigs.fa_assembly.RAST.CDS.1601_mRNA, bin2_IDBA_re-assembly_contigs.fa_assembly.RAST.CDS.182_mRNA, bin2_IDBA_re-assembly_contigs.fa_assembly.RAST.CDS.182, bin2_IDBA_re-assembly_contigs.fa_assembly.RAST.CDS.947, bin2_IDBA_re-assembly_contigs.fa_assembly.RAST.CDS.531_mRNA, bin2_IDBA_re-assembly_contigs.fa_assembly.RAST.CDS.531, bin2_IDBA_re-assembly_contigs.fa_assembly.RAST.CDS.947_mRNA, bin2_IDBA_re-assembly_contigs.fa_assembly.RAST.CDS.92, bin2_IDBA_re-assembly_contigs.fa_assembly.RAST.CDS.92_mRNA, bin2_IDBA_re-assembly_contigs.fa_assembly.RAST.CDS.1001, bin2_IDBA_re-assembly_contigs.fa_assembly.RAST.CDS.1001_mRNA

Subsystem: Cysteine and methionine metabolism